Transport in Bacteroidales bacterium H4
Subsystem of 1807752.0 (lanl/friendlyNets), a genome-scale metabolic model of Bacteroidales bacterium H4. It holds 105 reactions and 58 genes.
The model file names no subsystems; reactions are grouped by the subsystem or pathway that their identifiers have in BiGG, VMH, KEGG or MetaCyc, so a group may be only a fragment of its pathway.

1. ADNt2r (rxn05318_c0)
   H+ [extracellular space] + Adenosine [extracellular space] ⇌ Adenosine [cytosol] + H+ [cytosol]
   Genes: MDA3821779.1

2. Transport of dicarboxylates, extracellular (rxn05561_c0), EC 2.A.56.-.-
   Fumarate [extracellular space] + H+ [extracellular space] ⇌ Fumarate [cytosol] + H+ [cytosol]
   Genes: MDA3822012.1

3. hydrogenase (ubiquinone-8: 2 protons) (periplasm) (rxn08734_c0), EC 1.18.99.1
   H2 [cytosol] + Ubiquinone-8 [cytosol] + 2 H+ [cytosol] → Ubiquinol-8 [cytosol] + 2 H+ [extracellular space]
   Genes: MDA3823630.1 or MDA3821933.1

4. Transport of succinate, extracellular (rxn05654_c0), EC 2.A.56.-.-
   Succinate [extracellular space] + H+ [extracellular space] ⇌ Succinate [cytosol] + H+ [cytosol]
   Genes: MDA3822012.1

5. oligopeptide-transporting ATPase (rxn05542_c0), EC 3.6.3.23, 3.A.1.5.-
   L-alanylglycine [extracellular space] + H2O [cytosol] + ATP [cytosol] → L-alanylglycine [cytosol] + ADP [cytosol] + Phosphate [cytosol] + H+ [cytosol]
   Genes: MDA3822287.1

6. deoxyuridine transport in via proton symport (periplasm) (rxn08376_c0)
   Deoxyuridine [extracellular space] + H+ [extracellular space] ⇌ Deoxyuridine [cytosol] + H+ [cytosol]
   Genes: MDA3821779.1

7. Dipeptide transport via ABC system (ala-thr) (rxn05545_c0), EC 3.A.1.5.-
   ala-L-Thr-L [extracellular space] + H2O [cytosol] + ATP [cytosol] → ala-L-Thr-L [cytosol] + ADP [cytosol] + Phosphate [cytosol] + H+ [cytosol]
   Genes: MDA3822287.1

8. phosphate ABC transporter permease protein (rxn11268_c0)
   PPi [cytosol] + H+ [cytosol] → PPi [extracellular space] + H+ [extracellular space]
   Genes: MDA3821604.1

9. Dipeptide transport via ABC system (ala-glu) (rxn05541_c0), EC 3.A.1.5.-
   ala-L-glu-L [extracellular space] + H2O [cytosol] + ATP [cytosol] → ala-L-glu-L [cytosol] + ADP [cytosol] + Phosphate [cytosol] + H+ [cytosol]
   Genes: MDA3822287.1

10. salicin transport via PEP:Pyr PTS (rxn05647_c0)
   Salicin [extracellular space] + Phosphoenolpyruvate [cytosol] ⇌ Salicin-6P [cytosol] + Pyruvate [cytosol]
   Genes: MDA3821686.1 or MDA3821947.1

11. D-glucosamine transport via PEP:Pyr PTS (rxn05569_c0)
   GLUM [extracellular space] + Phosphoenolpyruvate [cytosol] ⇌ D-Glucosamine phosphate [cytosol] + Pyruvate [cytosol]
   Genes: MDA3821686.1 or MDA3821947.1

12. D-fructose transport via PEP:Pyr PTS (rxn05560_c0)
   D-Fructose [extracellular space] + Phosphoenolpyruvate [cytosol] ⇌ D-fructose-1-phosphate [cytosol] + Pyruvate [cytosol]
   Genes: MDA3821686.1 or MDA3821947.1

13. mannitol transport via PEP:Pyr PTS (rxn05617_c0)
   D-Mannitol [extracellular space] + Phosphoenolpyruvate [cytosol] ⇌ D-mannitol-1-phosphate [cytosol] + Pyruvate [cytosol]
   Genes: MDA3821686.1 or MDA3821947.1

14. maltose transport via PEP:Pyr PTS (rxn05607_c0)
   Maltose [extracellular space] + Phosphoenolpyruvate [cytosol] ⇌ maltose-6-phosphate [cytosol] + Pyruvate [cytosol]
   Genes: MDA3821686.1 or MDA3821947.1

15. sucrose transport via PEP:Pyr PTS (rxn05655_c0)
   Sucrose [extracellular space] + Phosphoenolpyruvate [cytosol] ⇌ 6-Phosphosucrose [cytosol] + Pyruvate [cytosol]
   Genes: MDA3821686.1 or MDA3821947.1

16. Galactitol transport via PEP:Pyr PTS (rxn05567_c0)
   Dulcose [extracellular space] + Phosphoenolpyruvate [cytosol] ⇌ Galactitol 1-phosphate [cytosol] + Pyruvate [cytosol]
   Genes: MDA3821686.1 or MDA3821947.1

17. N-Acetyl-D-glucosamine transport via PEP:Pyr PTS (rxn05485_c0)
   N-Acetyl-D-glucosamine [extracellular space] + Phosphoenolpyruvate [cytosol] ⇌ N-Acetyl-D-glucosamine 6-phosphate [cytosol] + Pyruvate [cytosol]
   Genes: MDA3821686.1 or MDA3821947.1

18. arbutin transport via PEP:Pyr PTS (rxn05501_c0)
   Ursin [extracellular space] + Phosphoenolpyruvate [cytosol] ⇌ Arbutin-6P [cytosol] + Pyruvate [cytosol]
   Genes: MDA3821686.1 or MDA3821947.1

19. D-sorbitol transport via PEP:Pyr PTS (periplasm) (rxn09242_c0)
   Sorbitol [extracellular space] + Phosphoenolpyruvate [cytosol] ⇌ Sorbitol 6-phosphate [cytosol] + Pyruvate [cytosol]
   Genes: MDA3821686.1 or MDA3821947.1

20. D-mannose transport via PEP:Pyr PTS (rxn05610_c0)
   D-Mannose [extracellular space] + Phosphoenolpyruvate [cytosol] ⇌ D-mannose-6-phosphate [cytosol] + Pyruvate [cytosol]
   Genes: MDA3821686.1 or MDA3821947.1

21. D-glucose transport via PEP:Pyr PTS (rxn05226_c0)
   D-Glucose [extracellular space] + Phosphoenolpyruvate [cytosol] ⇌ Pyruvate [cytosol] + D-glucose-6-phosphate [cytosol]
   Genes: MDA3821686.1 or MDA3821947.1

22. trehalose transport via PEP:Pyr PTS (rxn02005_c0)
   TRHL [extracellular space] + Phosphoenolpyruvate [cytosol] ⇌ Pyruvate [cytosol] + Trehalose 6-phosphate [cytosol]
   Genes: MDA3821686.1 or MDA3821947.1

23. Cob(1)alamin transport via ABC system (periplasm) (rxn08192_c0), EC 3.6.3.33
   Cbl [extracellular space] + H2O [cytosol] + ATP [cytosol] → Cbl [cytosol] + ADP [cytosol] + Phosphate [cytosol] + H+ [cytosol]
   Genes: MDA3821551.1 or MDA3821600.1 or MDA3821552.1

24. INSt2r (rxn05316_c0)
   Inosine [extracellular space] + H+ [extracellular space] ⇌ H+ [cytosol] + Inosine [cytosol]
   Genes: MDA3821779.1

25. ATP phosphohydrolase (glycerol-3-phosphate-importing) (rxn05158_c0), EC 3.6.3.20, 7.6.2.j
   Glycerol-3-phosphate [extracellular space] + H2O [cytosol] + ATP [cytosol] → ADP [cytosol] + Phosphate [cytosol] + H+ [cytosol] + Glycerol-3-phosphate [cytosol]
   Genes: MDA3823012.1

26. Transport of cytidine, extracellular (rxn05198_c0)
   Cytidine [extracellular space] + H+ [extracellular space] ⇌ H+ [cytosol] + Cytidine [cytosol]
   Genes: MDA3821779.1

27. nonpolar-amino-acid-transporting ATPase (rxn05161_c0), EC 3.6.3.22
   L-Leucine [extracellular space] + H2O [cytosol] + ATP [cytosol] → L-Leucine [cytosol] + ADP [cytosol] + Phosphate [cytosol] + H+ [cytosol]
   Genes: MDA3822738.1

28. Transport of thymidine, extracellular (rxn05200_c0)
   Thymidine [extracellular space] + H+ [extracellular space] ⇌ Thymidine [cytosol] + H+ [cytosol]
   Genes: MDA3821779.1

29. L-arabinose transport via proton symport (rxn05500_c0)
   L-Arabinose [extracellular space] + H+ [extracellular space] ⇌ L-Arabinose [cytosol] + H+ [cytosol]
   Genes: MDA3822021.1

30. chromate transport out via proton antiport (rxn05526_c0), EC 2.A.51.-.-
   chromate [cytosol] + H+ [extracellular space] ⇌ chromate [extracellular space] + H+ [cytosol]
   Genes: MDA3822418.1

31. oligopeptide-transporting ATPase (rxn05539_c0), EC 3.6.3.23, 3.A.1.5.-
   Cys-Gly [extracellular space] + H2O [cytosol] + ATP [cytosol] → Cys-Gly [cytosol] + ADP [cytosol] + Phosphate [cytosol] + H+ [cytosol]
   Genes: MDA3822287.1 or MDA3823006.1

32. Ammonia transport via diffusion (rxn05466_c0)
   NH3 [extracellular space] ⇌ NH3 [cytosol]
   Genes: MDA3823409.1 or MDA3821503.1

33. arginine/ornithine antiporter (periplasm) (rxn08153_c0)
   L-Arginine [extracellular space] + Ornithine [cytosol] ⇌ Ornithine [extracellular space] + L-Arginine [cytosol]
   Genes: MDA3821808.1 or MDA3821807.1

34. potassium irreversible transport via proton symporter (rxn05595_c0), EC 2.A.37.-.-
   K+ [extracellular space] + H+ [extracellular space] ⇌ K+ [cytosol] + H+ [cytosol]
   Genes: MDA3821398.1 or MDA3821399.1

35. NMN permease (periplasm) (rxn08995_c0)
   Nicotinamide ribonucleotide [extracellular space] ⇌ Nicotinamide ribonucleotide [cytosol]
   Genes: MDA3822035.1

36. oligopeptide-transporting ATPase (rxn05535_c0), EC 3.6.3.23, 3.A.1.5.-
   Gly-Met [extracellular space] + H2O [cytosol] + ATP [cytosol] → Gly-Met [cytosol] + ADP [cytosol] + Phosphate [cytosol] + H+ [cytosol]
   Genes: MDA3822287.1

37. phosphate-transporting ATPase (rxn05145_c0), EC 3.6.3.27, 3.A.1.7.-, 7.3.2.1
   Phosphate [extracellular space] + H2O [cytosol] + ATP [cytosol] → ADP [cytosol] + 2 Phosphate [cytosol] + H+ [cytosol]
   Genes: MDA3822361.1

38. cytochrome oxidase bo3 (ubiquinol-8: 2.5 protons) (rxn10113_c0)
   0.5 O2 [cytosol] + 2.5 H+ [cytosol] + Ubiquinol-8 [cytosol] → H2O [cytosol] + 2.5 H+ [extracellular space] + Ubiquinone-8 [cytosol]
   Genes: (MDA3823629.1 and (MDA3823630.1 or MDA3821933.1)) or MDA3822668.1

39. Transport of deoxyadenosine, extracellular (rxn05317_c0)
   Deoxyadenosine [extracellular space] + H+ [extracellular space] ⇌ Deoxyadenosine [cytosol] + H+ [cytosol]
   Genes: MDA3821779.1

40. zinc transport via ABC system (rxn05150_c0), EC 3.A.1.15.-, 7.2.2.s
   Zn2+ [extracellular space] + H2O [cytosol] + ATP [cytosol] → Zn2+ [cytosol] + ADP [cytosol] + Phosphate [cytosol] + H+ [cytosol]
   Genes: MDA3822905.1 or MDA3822904.1 or MDA3822906.1

41. Uridine permease (rxn05199_c0)
   Uridine [extracellular space] + H+ [extracellular space] ⇌ H+ [cytosol] + Uridine [cytosol]
   Genes: MDA3821779.1

42. oligopeptide-transporting ATPase (rxn05533_c0), EC 3.6.3.23, 3.A.1.5.-
   ala-L-asp-L [extracellular space] + H2O [cytosol] + ATP [cytosol] → ala-L-asp-L [cytosol] + ADP [cytosol] + Phosphate [cytosol] + H+ [cytosol]
   Genes: MDA3822287.1

43. Transport of deoxycytidine, extracellular (rxn05205_c0)
   Deoxycytidine [extracellular space] + H+ [extracellular space] ⇌ H+ [cytosol] + Deoxycytidine [cytosol]
   Genes: MDA3821779.1

44. Gly-Phe ABC transporters (rxn12850_c0), EC 3.A.1.5.-
   Gly-Phe [extracellular space] + H2O [cytosol] + ATP [cytosol] → ADP [cytosol] + Phosphate [cytosol] + H+ [cytosol] + Gly-Phe [cytosol]
   Genes: MDA3822287.1

45. D-xylose transport in via proton symport (rxn05671_c0)
   Xylose [extracellular space] + H+ [extracellular space] ⇌ Xylose [cytosol] + H+ [cytosol]
   Genes: MDA3822021.1 or MDA3823938.1 or MDA3823493.1

46. Gly-Cys ABC transporters (rxn12848_c0), EC 3.A.1.5.-
   Gly-Cys [extracellular space] + H2O [cytosol] + ATP [cytosol] → ADP [cytosol] + Phosphate [cytosol] + H+ [cytosol] + Gly-Cys [cytosol]
   Genes: MDA3824312.1 or MDA3822287.1

47. deoxyguanosine transport in via proton symport (periplasm) (rxn08323_c0)
   Deoxyguanosine [extracellular space] + H+ [extracellular space] ⇌ H+ [cytosol] + Deoxyguanosine [cytosol]
   Genes: MDA3821779.1

48. NADH dehydrogenase (ubiquinone-8 & 3.5 protons) (rxn10122_c0), EC 1.6.5.3
   NADH [cytosol] + 4.5 H+ [cytosol] + Ubiquinone-8 [cytosol] ⇌ NAD [cytosol] + 3.5 H+ [extracellular space] + Ubiquinol-8 [cytosol]
   Genes: MDA3822009.1 and MDA3822011.1 and MDA3822008.1 and (MDA3821454.1 or MDA3823945.1) and MDA3822010.1 and MDA3823946.1

49. oligopeptide-transporting ATPase (rxn05547_c0), EC 3.6.3.23, 3.A.1.5.-
   Gly-Gln [extracellular space] + H2O [cytosol] + ATP [cytosol] → ADP [cytosol] + Phosphate [cytosol] + H+ [cytosol] + Gly-Gln [cytosol]
   Genes: MDA3822287.1

50. deoxyinosine transport in via proton symport (periplasm) (rxn08343_c0)
   Deoxyinosine [extracellular space] + H+ [extracellular space] ⇌ Deoxyinosine [cytosol] + H+ [cytosol]
   Genes: MDA3821779.1

51. ATP phosphohydrolase (vitamin B12-importing) (rxn05515_c0), EC 3.6.3.33
   Vitamin B12r [extracellular space] + H2O [cytosol] + ATP [cytosol] → Vitamin B12r [cytosol] + ADP [cytosol] + Phosphate [cytosol] + H+ [cytosol]
   Genes: MDA3821600.1

52. D-galactose transport in via proton symport (rxn05566_c0)
   Galactose [extracellular space] + H+ [extracellular space] ⇌ H+ [cytosol] + Galactose [cytosol]
   Genes: MDA3822021.1

53. glycine transport in via sodium symport (periplasm) (rxn08661_c0)
   Glycine [extracellular space] + Na+ [extracellular space] ⇌ Na+ [cytosol] + Glycine [cytosol]
   Genes: MDA3821681.1

54. iron (II) transport via diffusion (extracellular to periplasm) (rxn08475_c0)
   Fe2+ [cytosol] ⇌ Fe2+ [extracellular space]
   Genes: MDA3823542.1

55. monosaccharide-transporting ATPase (rxn05549_c0), EC 3.6.3.17
   Thyminose [extracellular space] + H2O [cytosol] + ATP [cytosol] → Thyminose [cytosol] + ADP [cytosol] + Phosphate [cytosol] + H+ [cytosol]
   Genes: MDA3821134.1

56. Maltose-ABC transport (rxn05170_c0), EC 3.6.3.18, 3.6.3.19, 3.A.1.1.-
   H2O [cytosol] + ATP [cytosol] + Maltose [extracellular space] → ADP [cytosol] + Phosphate [cytosol] + H+ [cytosol] + Maltose [cytosol]
   Genes: MDA3822189.1 or MDA3823229.1 or MDA3823700.1 or MDA3822190.1

57. Inorganic phosphate transporter (rxn05312_c0), EC 2.A.20.-.-
   Phosphate [cytosol] + H+ [cytosol] → Phosphate [extracellular space] + H+ [extracellular space]
   Genes: MDA3821604.1

58. Gly-Try ABC transporters (rxn12851_c0), EC 3.A.1.5.-
   Gly-Tyr [extracellular space] + H2O [cytosol] + ATP [cytosol] → ADP [cytosol] + Phosphate [cytosol] + H+ [cytosol] + Gly-Tyr [cytosol]
   Genes: MDA3822287.1

59. Proton sodium antiport (rxn05209_c0)
   H+ [cytosol] + Na+ [extracellular space] ⇌ H+ [extracellular space] + Na+ [cytosol]
   Genes: MDA3822054.1 or MDA3822474.1

60. chloride (Cl-1) transport via diffusion (extracellular to periplasm) (rxn08234_c0)
   Cl- [cytosol] ⇌ Cl- [extracellular space]
   Genes: MDA3823207.1 or MDA3823207.1

61. oligopeptide-transporting ATPase (rxn05544_c0), EC 3.6.3.23, 3.A.1.5.-
   Ala-Leu [extracellular space] + H2O [cytosol] + ATP [cytosol] → ADP [cytosol] + Phosphate [cytosol] + H+ [cytosol] + Ala-Leu [cytosol]
   Genes: MDA3822287.1

62. oligopeptide-transporting ATPase (rxn05537_c0), EC 3.6.3.23
   gly-asp-L [extracellular space] + H2O [cytosol] + ATP [cytosol] → ADP [cytosol] + Phosphate [cytosol] + H+ [cytosol] + gly-asp-L [cytosol]
   Genes: MDA3822287.1

63. phosphate transport in/out via three Na+ symporter (rxn05313_c0), EC 2.A.58.-.-
   Phosphate [extracellular space] + 3 Na+ [extracellular space] ⇌ Phosphate [cytosol] + 3 Na+ [cytosol]
   Genes: MDA3822276.1

64. cytochrome oxidase bd (menaquinol-8: 2 protons) (periplasm) (rxn08287_c0)
   0.5 O2 [cytosol] + 2 H+ [cytosol] + Menaquinol 8 [cytosol] → H2O [cytosol] + 2 H+ [extracellular space] + Menaquinone 8 [cytosol]
   Genes: MDA3823630.1 or MDA3821933.1 or MDA3822668.1 or MDA3823629.1

65. Dipeptide transport via ABC system (gly-pro-L) (rxn05538_c0), EC 3.A.1.5.-
   gly-pro-L [extracellular space] + H2O [cytosol] + ATP [cytosol] → ADP [cytosol] + Phosphate [cytosol] + H+ [cytosol] + gly-pro-L [cytosol]
   Genes: MDA3822287.1

66. sulfate transport in via proton symport (rxn05651_c0), EC 2.A.53.-.-
   Sulfate [extracellular space] + H+ [extracellular space] ⇌ Sulfate [cytosol] + H+ [cytosol]
   Genes: MDA3821698.1

67. Gly-Leu ABC transporters (rxn12849_c0), EC 3.A.1.5.-
   Gly-Leu [extracellular space] + H2O [cytosol] + ATP [cytosol] → ADP [cytosol] + Phosphate [cytosol] + H+ [cytosol] + Gly-Leu [cytosol]
   Genes: MDA3822287.1

68. nonpolar-amino-acid-transporting ATPase (rxn05179_c0), EC 3.6.3.22
   L-Isoleucine [extracellular space] + H2O [cytosol] + ATP [cytosol] → ADP [cytosol] + Phosphate [cytosol] + H+ [cytosol] + L-Isoleucine [cytosol]
   Genes: MDA3822738.1

69. Biotin ABC transporter (rxn05223_c0)
   BIOT [extracellular space] + H2O [cytosol] + ATP [cytosol] → BIOT [cytosol] + ADP [cytosol] + Phosphate [cytosol] + H+ [cytosol]
   Genes: MDA3821453.1

70. potassium transport out via proton antiport (rxn05596_c0), EC 2.A.37.-.-
   H+ [extracellular space] + K+ [cytosol] ⇌ H+ [cytosol] + K+ [extracellular space]
   Genes: MDA3824306.1 or MDA3824057.1

71. Vitamin ABC transport (rxn05187_c0)
   Vitamin B12 [extracellular space] + H2O [cytosol] + ATP [cytosol] → Vitamin B12 [cytosol] + ADP [cytosol] + Phosphate [cytosol] + H+ [cytosol]
   Genes: MDA3821600.1 or MDA3821551.1 or MDA3821552.1

72. Dipeptide transport via ABC system (gly-glu) (rxn05534_c0)
   gly-glu-L [extracellular space] + H2O [cytosol] + ATP [cytosol] → ADP [cytosol] + Phosphate [cytosol] + H+ [cytosol] + gly-glu-L [cytosol]
   Genes: MDA3822287.1

73. oligopeptide-transporting ATPase (rxn05540_c0), EC 3.6.3.23, 3.A.1.5.-
   Ala-Gln [extracellular space] + H2O [cytosol] + ATP [cytosol] → ADP [cytosol] + Phosphate [cytosol] + H+ [cytosol] + Ala-Gln [cytosol]
   Genes: MDA3822287.1

74. Dipeptide transport via ABC system (met-ala) (rxn05536_c0), EC 3.A.1.5.-
   met-L-ala-L [extracellular space] + H2O [cytosol] + ATP [cytosol] → ADP [cytosol] + Phosphate [cytosol] + H+ [cytosol] + met-L-ala-L [cytosol]
   Genes: MDA3822287.1

75. nonpolar-amino-acid-transporting ATPase (rxn05168_c0), EC 3.6.3.22
   L-Valine [extracellular space] + H2O [cytosol] + ATP [cytosol] → ADP [cytosol] + Phosphate [cytosol] + H+ [cytosol] + L-Valine [cytosol]
   Genes: MDA3822738.1

76. Dipeptide transport via ABC system (gly-asn) (rxn05546_c0), EC 3.A.1.5.-
   gly-asn-L [extracellular space] + H2O [cytosol] + ATP [cytosol] → gly-asn-L [cytosol] + ADP [cytosol] + Phosphate [cytosol] + H+ [cytosol]
   Genes: MDA3822287.1

77. Potassium uptake (rxn05206_c0), EC 1.A.1.-.-
   K+ [extracellular space] ⇌ K+ [cytosol]
   Genes: MDA3823066.1 or MDA3821119.1

78. oligopeptide-transporting ATPase (rxn05543_c0), EC 3.6.3.23, 3.A.1.5.-
   Ala-His [extracellular space] + H2O [cytosol] + ATP [cytosol] → ADP [cytosol] + Phosphate [cytosol] + H+ [cytosol] + Ala-His [cytosol]
   Genes: MDA3822287.1

79. L-rhamnose transport via proton symport (rxn05646_c0)
   L-Rhamnose [extracellular space] + H+ [extracellular space] ⇌ H+ [cytosol] + L-Rhamnose [cytosol]
   Genes: MDA3823021.1

80. Adenosylcobalamin transport via ABC system (periplasm) (rxn08070_c0), EC 3.6.3.33
   Calomide [extracellular space] + H2O [cytosol] + ATP [cytosol] → ADP [cytosol] + Phosphate [cytosol] + H+ [cytosol] + Calomide [cytosol]
   Genes: MDA3821600.1 or MDA3821551.1 or MDA3821552.1

81. D-alanyl-D-alanine (DalaDala) transport via ABC system (periplasm) (rxn08098_c0), EC 3.6.3.23
   Ala-Ala [extracellular space] + H2O [cytosol] + ATP [cytosol] → ADP [cytosol] + Phosphate [cytosol] + H+ [cytosol] + Ala-Ala [cytosol]
   Genes: MDA3823006.1

82. TRANS-RXN-213.ce (rxn27362_c0)
   Oxalate [extracellular space] + Formate [cytosol] ⇌ Formate [extracellular space] + Oxalate [cytosol]
   Genes: MDA3821855.1

83. H2Ot5 (rxn05319_c0)
   H2O [cytosol] → H2O [extracellular space]

84. Mg2+-importing ATPase (rxn08924_c0), EC 3.6.3.2, 7.2.2.m
   Mg [extracellular space] + H2O [cytosol] + ATP [cytosol] → Mg [cytosol] + ADP [cytosol] + Phosphate [cytosol] + H+ [cytosol]

85. ATP phosphohydrolase (ferric-ion-transporting) (rxn05195_c0), EC 3.6.3.30, 7.2.2.e
   fe3 [extracellular space] + H2O [cytosol] + ATP [cytosol] → fe3 [cytosol] + ADP [cytosol] + Phosphate [cytosol] + H+ [cytosol]

86. O2 transport via diffusion (rxn05468_c0)
   O2 [extracellular space] ⇌ O2 [cytosol]

87. CO2 transporter via diffusion (rxn05467_c0)
   CO2 [extracellular space] ⇌ CO2 [cytosol]

88. CoA transporter (rxn10832_c0)
   CoA [extracellular space] → CoA [cytosol]

89. calcium transport in/out via proton antiporter (rxn05514_c0), EC 2.A.19.-.-
   Ca2+ [extracellular space] + H+ [cytosol] → Ca2+ [cytosol] + H+ [extracellular space]

90. Copper transport via ABC system (rxn10481_c0)
   H2O [cytosol] + ATP [cytosol] + Cu2+ [extracellular space] → ADP [cytosol] + Phosphate [cytosol] + Cu2+ [cytosol] + H+ [cytosol]

91. Trimetaphosphate transport in via proton symport (rxn05722_c0)
   H+ [extracellular space] + Thiamine phosphate [extracellular space] → H+ [cytosol] + Thiamine phosphate [cytosol]

92. Fatty acid (dodecanoate) transport via facilitated irreversible diffusion (extracellular to periplasm) (rxn08318_c0)
   ddca [extracellular space] → ddca [cytosol]

93. Transport of 7,8-diaminononanoate, extracellular (rxn09689_c0)
   7-8-Diaminononanoate [cytosol] + H+ [cytosol] → H+ [extracellular space] + 7-8-Diaminononanoate [extracellular space]

94. Heme transport via ABC system (rxn05148_c0)
   H2O [cytosol] + ATP [cytosol] + Heme [extracellular space] → ADP [cytosol] + Phosphate [cytosol] + Heme [cytosol] + H+ [cytosol]

95. L-tryptophan transport in via proton symport (rxn05663_c0), EC 2.A.3.1.-
   L-Tryptophan [extracellular space] + H+ [extracellular space] → L-Tryptophan [cytosol] + H+ [cytosol]

96. Tetradecanoate transport via proton symport (rxn10163_c0)
   H+ [extracellular space] + Myristic acid [extracellular space] → H+ [cytosol] + Myristic acid [cytosol]

97. manganese transport in via proton symport (rxn05618_c0), EC 2.A.55.-.-
   Mn2+ [extracellular space] + H+ [extracellular space] → Mn2+ [cytosol] + H+ [cytosol]

98. cobalt (Co+2) transport via diffusion (extracellular to periplasm) (rxn08241_c0)
   Co2+ [extracellular space] → Co2+ [cytosol]

99. Transport of 8-amino-7-oxononanoate, extracellular (rxn09701_c0)
   H+ [extracellular space] + 8-Amino-7-oxononanoate [extracellular space] → H+ [cytosol] + 8-Amino-7-oxononanoate [cytosol]

100. folate transport via proton simport (rxn05255_c0)
   H+ [extracellular space] + Folate [extracellular space] → H+ [cytosol] + Folate [cytosol]

101. 1,2 diacylglycerol transport via flipping (periplasm to cytoplasm, n-C18:0) (rxn07917_c0)
   1,2-Diacyl-sn-glycerol dioctadecanoyl [extracellular space] → 1,2-Diacyl-sn-glycerol dioctadecanoyl [cytosol]

102. magnesium (Mg+2) transport in/out via proton antiport (periplasm) (rxn08921_c0)
   2 H+ [cytosol] + Mg [extracellular space] → 2 H+ [extracellular space] + Mg [cytosol]

103. TRANS-RXNBWI-115525 (rxn29260_c0)
   H+ [cytosol] + fe3 [extracellular space] → H+ [extracellular space] + fe3 [cytosol]

104. monosaccharide-transporting ATPase (rxn05160_c0), EC 3.6.3.17
   D-Ribose [extracellular space] + H2O [cytosol] + ATP [cytosol] → ADP [cytosol] + Phosphate [cytosol] + H+ [cytosol] + D-Ribose [cytosol]
   Genes: MDA3821134.1

105. D-ribose transport out via ABC system (rxn05644_c0), EC 3.A.1.2.-
   H2O [cytosol] + ATP [cytosol] + D-Ribose [cytosol] → ADP [cytosol] + Phosphate [cytosol] + H+ [cytosol] + D-Ribose [extracellular space]
   Genes: MDA3821134.1

Genes: MDA3821779.1, MDA3822012.1, MDA3823630.1, MDA3821933.1, MDA3822287.1, MDA3821604.1, MDA3821686.1, MDA3821947.1, MDA3821551.1, MDA3821600.1, MDA3821552.1, MDA3823012.1, MDA3822738.1, MDA3822021.1, MDA3822418.1, MDA3823006.1, MDA3823409.1, MDA3821503.1, MDA3821808.1, MDA3821807.1, MDA3821398.1, MDA3821399.1, MDA3822035.1, MDA3822361.1, MDA3823629.1, MDA3822668.1, MDA3822905.1, MDA3822904.1, MDA3822906.1, MDA3823938.1, MDA3823493.1, MDA3824312.1, MDA3822009.1, MDA3822011.1, MDA3822008.1, MDA3821454.1, MDA3823945.1, MDA3822010.1, MDA3823946.1, MDA3821681.1, MDA3823542.1, MDA3821134.1, MDA3822189.1, MDA3823229.1, MDA3823700.1, MDA3822190.1, MDA3822054.1, MDA3822474.1, MDA3823207.1, MDA3822276.1, MDA3821698.1, MDA3821453.1, MDA3824306.1, MDA3824057.1, MDA3823066.1, MDA3821119.1, MDA3823021.1, MDA3821855.1